# Cardiolipin Biosynthesis CL(13:0/i-14:0/i-16:0/i-17:0) (SMP0197654)

Organism: Homo sapiens
Category: Metabolite Pathway / Metabolic

## Description
Cardiolipin (CL) is an important component of the inner mitochondrial membrane where it constitutes about 20% of the total lipid composition. It is essential for the optimal function of numerous enzymes that are involved in mitochondrial energy metabolism (Wikipedia). Cardiolipin biosynthesis occurs mainly in the mitochondria, but there also exists an alternative synthesis route for CDP-diacylglycerol that takes place in the endoplasmic reticulum. This second route may supplement this pathway. All membrane-localized enzymes are coloured dark green in the image. First, dihydroxyacetone phosphate (or glycerone phosphate) from glycolysis is used by the cytosolic enzyme glycerol-3-phosphate dehydrogenase [NAD(+)] to synthesize sn-glycerol 3-phosphate. Second, the mitochondrial outer membrane enzyme glycerol-3-phosphate acyltransferase esterifies an acyl-group to the sn-1 position of sn-glycerol 3-phosphate to form 1-acyl-sn-glycerol 3-phosphate (lysophosphatidic acid or LPA). Third, the enzyme 1-acyl-sn-glycerol-3-phosphate acyltransferase converts LPA into phosphatidic acid (PA or 1,2-diacyl-sn-glycerol 3-phosphate) by esterifying an acyl-group to the sn-2 position of the glycerol backbone. PA is then transferred to the inner mitochondrial membrane to continue cardiolipin synthesis. Fourth, magnesium-dependent phosphatidate cytidylyltransferase catalyzes the conversion of PA into CDP-diacylglycerol. Fifth, CDP-diacylglycerol--glycerol-3-phosphate 3-phosphatidyltransferase synthesizes phosphatidylglycerophosphate (PGP). Sixth, phosphatidylglycerophosphatase and protein-tyrosine phosphatase dephosphorylates PGP to form phosphatidylglycerol (PG). Last, cardiolipin synthase catalyzes the synthesis of cardiolipin by transferring a phosphatidyl group from a second CDP-diacylglycerol to PG. It requires a divalent metal cation cofactor.

## Reactions among these elements
1. Dihydroxyacetone phosphate + NADH => Glycerol 3-phosphate + NAD; enzyme: Glycerol-3-phosphate dehydrogenase [NAD(+)], cytoplasmic (GPD1)

## Proteins
Glycerol-3-phosphate dehydrogenase [NAD(+)], cytoplasmic (GPD1, P21695); 1-Acyl-sn-glycerol-3-phosphate acyltransferase epsilon (AGPAT5, Q9NUQ2); Phosphatidate cytidylyltransferase 2 (CDS2, O95674); CDP-diacylglycerol--glycerol-3-phosphate 3-phosphatidyltransferase, mitochondrial (PGS1, Q32NB8); Phosphatidylglycerophosphatase and protein-tyrosine phosphatase 1 (PTPMT1, Q8WUK0); Cardiolipin synthase (CRLS1, Q9UJA2); Glycerol-3-phosphate acyltransferase

## Genes in the diagram
GPAM

## Metabolites
CDP-DG(i-16:0/i-17:0); Coenzyme A; Cytidine monophosphate; Cytidine triphosphate; Dihydroxyacetone phosphate; Glycerol 3-phosphate; Hydrogen Ion; Isotetradecanoyl-CoA; NAD; NADH; PG(16:0/16:0); Phosphate; Pyrophosphate; Tridecanoyl-CoA; Water

## References
PMID 16678169, PMID 21173190, PMID 22409430, PMID 18238778, PMID 24549054, PMID 7772607, PMID 14702039, PMID 17974005